One subsystem of SRR9206512.asm1 (Gibbons-Lab/2021_microbiome_course_data), a genome-scale metabolic model of an organism or community that the file does not name: 35 reactions and 16 genes.
The model file names no subsystems; reactions are grouped by the subsystem or pathway that their identifiers have in BiGG, VMH, KEGG or MetaCyc, so a group may be only a fragment of its pathway.

1. D-alanine-D-alanine dipeptidase, EC 3.4.13.22
   D-Alanyl-D-alanine + H2O => 2 D-Alanine  (cytosol)
   Genes: k141_112_6

2. L-alanyl-gamma-glutamate epimerase, EC 5.1.1.20
   L-alanine-D-glutamate <=> L-alanine-L-glutamate  (cytosol)

3. L-alanyl-gamma-L-glutamate peptidase, EC 3.4.13.18
   L-alanine-L-glutamate + H2O => L-Alanine + L-Glutamate  (cytosol)
   Genes: k141_172_25 or k141_92_177

4. Murein D,D-endopeptidase (murein3px4p) (periplasm)
   H2O + Two disacharide linked murein units, tripeptide crosslinked tetrapeptide (A2pm->D-ala) (middle of chain) => Two linked disacharide tetrapeptide and tripeptide murein units (uncrosslinked, middle of chain)  (periplasm)
   Genes: k141_169_17 or k141_172_7 or k141_177_77

5. Murein lytic transglycosylase (murein4p3p) (periplasm)
   Two linked disacharide tetrapeptide and tripeptide murein units (uncrosslinked, middle of chain) => N-Acetyl-D-glucosamine(anhydrous)N-Acetylmuramyl-tripeptide + N-Acetyl-D-glucosamine(anhydrous)N-Acetylmuramyl-tetrapeptide  (periplasm)
   Genes: k141_172_10 or k141_175_14 or k141_191_58

6. N-Acetyl-D-glucosamine(anhydrous)N-Acetylmuramyl-tripeptide amidase (periplasm)
   N-Acetyl-D-glucosamine(anhydrous)N-Acetylmuramyl-tripeptide + H2O => L-alanine-D-glutamate-meso-2,6-diaminoheptanedioate + N-Acetyl-D-glucosamine(anhydrous)N-Acetylmuramic acid  (periplasm)
   Genes: k141_31_7

7. Tripeptide (LalaDgluMdap) transport via ABC system (periplasm)
   L-alanine-D-glutamate-meso-2,6-diaminoheptanedioate [periplasm] + ATP [cytosol] + H2O [cytosol] => L-alanine-D-glutamate-meso-2,6-diaminoheptanedioate [cytosol] + ADP [cytosol] + H+ [cytosol] + Phosphate [cytosol]

8. UDP-N-acetylmuramate:L-alanyl-gamma-D-glutamyl-meso-diaminopimelate ligase
   L-alanine-D-glutamate-meso-2,6-diaminoheptanedioate + ATP + UDP-N-acetylmuramate => ADP + H+ + Phosphate + UDP-N-acetylmuramoyl-L-alanyl-D-gamma-glutamyl-meso-2,6-diaminopimelate  (cytosol)
   Genes: k141_212_5

9. GlcNAc-anhMurNAc transport in via proton symport (periplasm)
   N-Acetyl-D-glucosamine(anhydrous)N-Acetylmuramic acid [periplasm] + H+ [periplasm] => N-Acetyl-D-glucosamine(anhydrous)N-Acetylmuramic acid [cytosol] + H+ [cytosol]
   Genes: k141_112_71

10. N-Acetyl-D-glucosamine(anhydrous)N-Acetylmuramyl beta -1,4-N-acetylglucosaminidase
   N-Acetyl-D-glucosamine(anhydrous)N-Acetylmuramic acid + H2O => N-Acetyl-D-glucosamine + 1,6-anhydrous-N-Acetylmuramate  (cytosol)

11. N-acetylglucosamine kinase, EC 2.7.1.59
   N-Acetyl-D-glucosamine + ATP => N-Acetyl-D-glucosamine 6-phosphate + ADP + H+  (cytosol)
   Genes: k141_220_24

12. 1,6-anhydrous-N-Acetylmuramate kinase
   1,6-anhydrous-N-Acetylmuramate + ATP + H2O => N-acetylmuramate 6-phosphate + ADP + H+  (cytosol)

13. GlcNAc-anhMurNAc tripeptide transport in via proton symport (periplasm)
   N-Acetyl-D-glucosamine(anhydrous)N-Acetylmuramyl-tripeptide [periplasm] + H+ [periplasm] => N-Acetyl-D-glucosamine(anhydrous)N-Acetylmuramyl-tripeptide [cytosol] + H+ [cytosol]
   Genes: k141_112_71

14. N-Acetyl-D-glucosamine(anhydrous)N-Acetylmuramyl-tripeptide amidase
   N-Acetyl-D-glucosamine(anhydrous)N-Acetylmuramyl-tripeptide + H2O => L-alanine-D-glutamate-meso-2,6-diaminoheptanedioate + N-Acetyl-D-glucosamine(anhydrous)N-Acetylmuramic acid  (cytosol)
   Genes: k141_31_7

15. N-Acetyl-D-glucosamine(anhydrous)N-Acetylmuramyl-tetrapeptide amidase (periplasm)
   N-Acetyl-D-glucosamine(anhydrous)N-Acetylmuramyl-tetrapeptide + H2O => L-alanine-D-glutamate-meso-2,6-diaminoheptanedioate-D-alanine + N-Acetyl-D-glucosamine(anhydrous)N-Acetylmuramic acid  (periplasm)
   Genes: k141_31_7

16. Tetrapeptide L,D-carboxypeptidase (periplasm)
   L-alanine-D-glutamate-meso-2,6-diaminoheptanedioate-D-alanine + H2O => L-alanine-D-glutamate-meso-2,6-diaminoheptanedioate + D-Alanine  (periplasm)
   Genes: k141_169_17

17. N-Acetyl-D-glucosamine(anhydrous)N-Acetylmuramyl-tetrapeptide L,D-carboxypeptidase (periplasmic)
   N-Acetyl-D-glucosamine(anhydrous)N-Acetylmuramyl-tetrapeptide + H2O => D-Alanine + N-Acetyl-D-glucosamine(anhydrous)N-Acetylmuramyl-tripeptide  (periplasm)
   Genes: k141_169_17

18. GlcNAc-anhMurNAc tetrapeptide transport in via proton symport (periplasm)
   N-Acetyl-D-glucosamine(anhydrous)N-Acetylmuramyl-tetrapeptide [periplasm] + H+ [periplasm] => N-Acetyl-D-glucosamine(anhydrous)N-Acetylmuramyl-tetrapeptide [cytosol] + H+ [cytosol]
   Genes: k141_112_71

19. N-Acetyl-D-glucosamine(anhydrous)N-Acetylmuramyl-tetrapeptide amidase
   N-Acetyl-D-glucosamine(anhydrous)N-Acetylmuramyl-tetrapeptide + H2O => L-alanine-D-glutamate-meso-2,6-diaminoheptanedioate-D-alanine + N-Acetyl-D-glucosamine(anhydrous)N-Acetylmuramic acid  (cytosol)
   Genes: k141_31_7

20. Tetrapeptide L,D-carboxypeptidase
   L-alanine-D-glutamate-meso-2,6-diaminoheptanedioate-D-alanine + H2O => L-alanine-D-glutamate-meso-2,6-diaminoheptanedioate + D-Alanine  (cytosol)
   Genes: k141_99_33

21. UDP-N-acetylmuramate:L-alanyl-gamma-D-glutamyl-meso-diaminopimelate-D-alanine ligase
   L-alanine-D-glutamate-meso-2,6-diaminoheptanedioate-D-alanine + ATP + UDP-N-acetylmuramate => ADP + H+ + Phosphate + UDP-N-acetylmuramoyl-L-alanyl-D-gamma-glutamyl-meso-2,6-diaminopimelate-D-alanine  (cytosol)
   Genes: k141_212_5

22. UDP-N-acetylmuramoyl-L-alanyl-D-gamma-glutamyl-meso-2,6-diaminopimelate-D-alanine L,D-carboxypeptidase
   H2O + UDP-N-acetylmuramoyl-L-alanyl-D-gamma-glutamyl-meso-2,6-diaminopimelate-D-alanine => D-Alanine + UDP-N-acetylmuramoyl-L-alanyl-D-gamma-glutamyl-meso-2,6-diaminopimelate  (cytosol)
   Genes: k141_99_33

23. N-Acetyl-D-glucosamine(anhydrous)N-Acetylmuramyl-tetrapeptide L,D-carboxypeptidase
   N-Acetyl-D-glucosamine(anhydrous)N-Acetylmuramyl-tetrapeptide + H2O => D-Alanine + N-Acetyl-D-glucosamine(anhydrous)N-Acetylmuramyl-tripeptide  (cytosol)
   Genes: k141_99_33

24. N-Acetyl-D-glucosamine(anhydrous)N-Acetylmuramyl-tetrapeptide beta -1,4-N-acetylglucosaminidase
   N-Acetyl-D-glucosamine(anhydrous)N-Acetylmuramyl-tetrapeptide + H2O => N-Acetyl-D-glucosamine + 1,6-anhydrous-N-Acetylmuramyl-tetrapeptide  (cytosol)

25. Anhydrous-N-Acetylmuramyl-tetrapeptide amidase
   1,6-anhydrous-N-Acetylmuramyl-tetrapeptide + H2O => L-alanine-D-glutamate-meso-2,6-diaminoheptanedioate-D-alanine + 1,6-anhydrous-N-Acetylmuramate  (cytosol)
   Genes: k141_31_7

26. Anhydrous-N-Acetylmuramyl-tetrapeptide L,D-carboxypeptidase
   1,6-anhydrous-N-Acetylmuramyl-tetrapeptide + H2O => D-Alanine + 1,6-anhydrous-N-Acetylmuramyl-tripeptide  (cytosol)
   Genes: k141_99_33

27. Anhydrous-N-Acetylmuramyl-tripeptide amidase
   1,6-anhydrous-N-Acetylmuramyl-tripeptide + H2O => L-alanine-D-glutamate-meso-2,6-diaminoheptanedioate + 1,6-anhydrous-N-Acetylmuramate  (cytosol)
   Genes: k141_31_7

28. Murein D,D-endopeptidase (murein5px4p) (periplasm)
   H2O + Two disacharide linked murein units, pentapeptide crosslinked tetrapeptide (A2pm->D-ala) (middle of chain) => Two linked disacharide pentapeptide and tetrapeptide murein units (uncrosslinked, middle of chain)  (periplasm)
   Genes: k141_169_17 or k141_172_7 or k141_177_77

29. Murein D,D-endopeptidase (murein4px4px4p) (periplasm)
   H2O + Three disacharide linked murein units (tetrapeptide crosslinked tetrapeptide (A2pm->D-ala) & tetrapeptide corsslinked tetrapeptide (A2pm->D-ala)) (middle of chain) => Three disacharide linked murein units (tetrapeptide crosslinked tetrapeptide (A2pm->D-ala), one uncrosslinked tetrapaptide) (middle of chain)  (periplasm)
   Genes: k141_169_17 or k141_172_7 or k141_177_77

30. Murein lytic transglycosylase (murein4px4p4p) (periplasm)
   Three disacharide linked murein units (tetrapeptide crosslinked tetrapeptide (A2pm->D-ala), one uncrosslinked tetrapaptide) (middle of chain) => N-Acetyl-D-glucosamine(anhydrous)N-Acetylmuramyl-tetrapeptide + Two disacharide linked murein units, tetrapeptide corsslinked tetrapeptide (A2pm->D-ala) (middle of chain)  (periplasm)
   Genes: k141_172_10 or k141_175_14 or k141_191_58

31. Murein D,D-endopeptidase (murein4px4p) (periplasm)
   H2O + Two disacharide linked murein units, tetrapeptide corsslinked tetrapeptide (A2pm->D-ala) (middle of chain) => Two linked disacharide tetrapeptide murein units (uncrosslinked, middle of chain)  (periplasm)
   Genes: k141_169_17 or k141_172_7 or k141_177_77

32. Murein lytic transglycosylase (murein4p4p) (periplasm)
   Two linked disacharide tetrapeptide murein units (uncrosslinked, middle of chain) => 2 N-Acetyl-D-glucosamine(anhydrous)N-Acetylmuramyl-tetrapeptide  (periplasm)
   Genes: k141_172_10 or k141_175_14 or k141_191_58

33. Murein L,D-endopeptidase (murein3px3p) (periplasm)
   H2O + Two disacharide linked murein units, tripeptide crosslinked tripeptide (A2pm->A2pm) (middle of chain) => Two linked disacharide tripeptide murein units (uncrosslinked, middle of chain)  (periplasm)
   Genes: k141_147_4 or k141_172_7 or k141_76_16

34. Murein lytic transglycosylase (murein3p3p) (periplasm)
   Two linked disacharide tripeptide murein units (uncrosslinked, middle of chain) => 2 N-Acetyl-D-glucosamine(anhydrous)N-Acetylmuramyl-tripeptide  (periplasm)
   Genes: k141_172_10 or k141_175_14 or k141_191_58

35. Murein L,D-endopeptidase (murein5px3p) (periplasm)
   H2O + Two disacharide linked murein units, pentapeptide corsslinked tripeptide (A2pm->A2pm) (middle of chain) => Two linked disacharide pentapeptide and tripeptide murein units (uncrosslinked, middle of chain)  (periplasm)
   Genes: k141_147_4 or k141_172_7 or k141_76_16

Subsystem: Murein Recycling